MetaCyc:L-arginine biosynthesis II (acetyl cycle) in an organism or community that the file does not name
Subsystem of Model Exported from COBRA Toolbox (emilpaulitz/PCM), a genome-scale metabolic model of an organism or community that the file does not name. It holds 20 reactions and 11 genes.

reaction | equation | compartment | EC | gene rule | PMID
CBPS_h: CBP synthase | H2O, water + 2 Adenosine 5-triphosphate + Glutamine + Bicarbonate + 3.20553 prot_G00282 + 1.25706 prot_G00685 => 2 Adenosine 5-diphosphate + Orthophosphate + Glutamate + 2 H+, proton + Carbamoyl phosphate | chloroplast | 6.3.5.5 | ATKyr_1_1G36640 and ATKyr_1_3G36880 | -
R02649_REV: ATP:N-acetyl-L-glutamate 5-phosphotransferase (reversible) | Adenosine 5-diphosphate + N-Acetyl-L-glutamate 5-phosphate + 0.04492 prot_G00730 => Adenosine 5-triphosphate + H+, proton + N-Acetyl-L-glutamate | chloroplast | 2.7.2.8 | ATKyr_1_3G52590 | -
GlnS_h: Gln synthetase | Adenosine 5-triphosphate + Glutamate + Ammonia + 2.22645 prot_G01537 => Adenosine 5-diphosphate + Orthophosphate + Glutamine + H+, proton | chloroplast | 6.3.1.2 | ATKyr_1_5G35940 | -
R00259_EXP_1: acetyl-CoA:L-glutamate N-acetyltransferase | [FA0705] CoA 2:0 [Acetyl coenzyme A] + Glutamate + H+, proton + 23.9241 prot_Q84JF4 => N-Acetyl-L-glutamate + Coenzyme A | chloroplast | 2.3.1.1 | At2g22910 | -
R00259_REV_EXP_1: acetyl-CoA:L-glutamate N-acetyltransferase (reversible) | N-Acetyl-L-glutamate + Coenzyme A + 23.9241 prot_Q84JF4 => [FA0705] CoA 2:0 [Acetyl coenzyme A] + Glutamate + H+, proton | chloroplast | 2.3.1.1 | At2g22910 | -
R00259_EXP_2: acetyl-CoA:L-glutamate N-acetyltransferase | [FA0705] CoA 2:0 [Acetyl coenzyme A] + Glutamate + H+, proton + 17.3483 prot_Q9ZUR7 => N-Acetyl-L-glutamate + Coenzyme A | chloroplast | 2.3.1.1 | At2g37500 | -
R00259_REV_EXP_2: acetyl-CoA:L-glutamate N-acetyltransferase (reversible) | N-Acetyl-L-glutamate + Coenzyme A + 17.3483 prot_Q9ZUR7 => [FA0705] CoA 2:0 [Acetyl coenzyme A] + Glutamate + H+, proton | chloroplast | 2.3.1.1 | At2g37500 | -
R00259_EXP_3: acetyl-CoA:L-glutamate N-acetyltransferase | [FA0705] CoA 2:0 [Acetyl coenzyme A] + Glutamate + H+, proton + 24.0011 prot_B5X4Z4 => N-Acetyl-L-glutamate + Coenzyme A | chloroplast | 2.3.1.1 | At4g37670 | -
R00259_REV_EXP_3: acetyl-CoA:L-glutamate N-acetyltransferase (reversible) | N-Acetyl-L-glutamate + Coenzyme A + 24.0011 prot_B5X4Z4 => [FA0705] CoA 2:0 [Acetyl coenzyme A] + Glutamate + H+, proton | chloroplast | 2.3.1.1 | At4g37670 | -
R02282: N2-Acetyl-L-ornithine:L-glutamate N-acetyltransferase | Glutamate + H+, proton + N-Acetylornithine + 0.446876 prot_standard => L-Ornithine + N-Acetyl-L-glutamate | chloroplast | 2.3.1.35 | - | -
R01398: Carbamoyl-phosphate:L-ornithine carbamoyltransferase | L-Ornithine + Carbamoyl phosphate + 0.0126741 prot_G00142 => Orthophosphate + L-Citrulline | chloroplast | 2.1.3.3 | ATKyr_1_1G67620 | -
R01398_REV: Carbamoyl-phosphate:L-ornithine carbamoyltransferase (reversible) | Orthophosphate + L-Citrulline + 0.105617 prot_G00142 => L-Ornithine + Carbamoyl phosphate | chloroplast | 2.1.3.3 | ATKyr_1_1G67620 | -
R01954: L-Citrulline:L-aspartate ligase (AMP-forming) | Adenosine 5-triphosphate + Aspartate + L-Citrulline + 0.723137 prot_G00998 => Adenosine 5-monophosphate + Diphosphate, Pyrophosphate + N-(L-Arginino)succinate | chloroplast | 6.3.4.5 | ATKyr_1_4G32150 | -
R01086: 2-(Nomega-L-arginino)succinate arginine-lyase (fumarate-forming) | N-(L-Arginino)succinate + 0.00456598 prot_G01554 => L-Arginine + 2 H+, proton + Fumarate | chloroplast | 4.3.2.1 | ATKyr_1_5G19190 | -
R01086_REV: 2-(Nomega-L-arginino)succinate arginine-lyase (fumarate-forming) (reversible) | L-Arginine + 2 H+, proton + Fumarate + 0.00456598 prot_G01554 => N-(L-Arginino)succinate | chloroplast | 4.3.2.1 | ATKyr_1_5G19190 | -
R02283: N2-Acetyl-L-ornithine:2-oxoglutarate aminotransferase | alpha-Ketoglutarate, 2-Oxoglutarate + H+, proton + N-Acetylornithine + 7.2672 prot_G00153 => Glutamate + N-Acetyl-L-glutamate 5-semialdehyde | chloroplast | 2.6.1.11 | ATKyr_1_1G72760 | -
R02283_REV: N2-Acetyl-L-ornithine:2-oxoglutarate aminotransferase (reversible) | Glutamate + N-Acetyl-L-glutamate 5-semialdehyde + 7.2672 prot_G00153 => alpha-Ketoglutarate, 2-Oxoglutarate + H+, proton + N-Acetylornithine | chloroplast | 2.6.1.11 | ATKyr_1_1G72760 | -
R02649: ATP:N-acetyl-L-glutamate 5-phosphotransferase | Adenosine 5-triphosphate + H+, proton + N-Acetyl-L-glutamate + 0.04492 prot_G00730 => Adenosine 5-diphosphate + N-Acetyl-L-glutamate 5-phosphate | chloroplast | 2.7.2.8 | ATKyr_1_3G52590 | -
R03443_REV: N-acetyl-L-glutamate-5-semialdehyde:NADP+ 5-oxidoreductase (phosphrylating) (reversible) | Nicotinamide adenine dinucleotide phosphate - reduced + N-Acetyl-L-glutamate 5-phosphate + 0.446876 prot_standard => Nicotinamide adenine dinucleotide phosphate + Orthophosphate + H+, proton + N-Acetyl-L-glutamate 5-semialdehyde | chloroplast | 1.2.1.38 | - | -
R03443: N-acetyl-L-glutamate-5-semialdehyde:NADP+ 5-oxidoreductase (phosphrylating) | Nicotinamide adenine dinucleotide phosphate + Orthophosphate + H+, proton + N-Acetyl-L-glutamate 5-semialdehyde + 0.446876 prot_standard => Nicotinamide adenine dinucleotide phosphate - reduced + N-Acetyl-L-glutamate 5-phosphate | chloroplast | 1.2.1.38 | - | -

Genes: ATKyr_1_1G36640, ATKyr_1_3G36880, ATKyr_1_5G35940, At2g22910, At2g37500, At4g37670, ATKyr_1_5G19190, ATKyr_1_1G67620, ATKyr_1_4G32150, ATKyr_1_1G72760, ATKyr_1_3G52590